Reactions with no subsystem in an organism or community that the file does not name (part 1 of 2)
Subsystem of iPiccel952 (pnnl/p_celeri_GEM), a genome-scale metabolic model of an organism or community that the file does not name. It holds 188 reactions and 370 genes.

1. ATP_synthase (ATPSh), EC 3.6.3.14
   ADP [chloroplast] + Phosphate [chloroplast] -> ATP [chloroplast] + H2O [thylakoid lumen]
   Genes: GENE4064825 and (GENE4064033 or GENE4068371 or GENE4066969) and GENE4062650 and NF and NF and NF and NF and NF and NF

2. prephenate dehydrogenase (NanoG0197)
   NAD+ + Prephenate -> NADH + CO2 + 3-(4-Hydroxyphenyl)pyruvate  (cytosol)
   Genes: GENE4066160 or GENE4063500 or GENE4066262

3. versatile peroxidase (NanoG1602)
   Hydrogen peroxide + Reduced thioredoxin -> 2 H2O + Oxidized thioredoxin  (cytosol)
   Genes: GENE4068581 or GENE4066996 or GENE4065471

4. very-long-chain 3-oxoacyl-CoA reductase (NanoG1180)
   NADPH + 3-Oxooctadecanoyl-CoA -> NADP+ + 3-Hydroxyoctadecanoyl-CoA  (cytosol)
   Genes: GENE4066909 or GENE4066909 or GENE4063653 or GENE4068036 or GENE4066909 or GENE4064924 or GENE4064127 or GENE4063790 or GENE4064129 or GENE4075385 or GENE4066204 or GENE4064130 or GENE4062058 or GENE4073460 or GENE4075389 or GENE4062057 or GENE4062056 or GENE4075386 or GENE4064127 or GENE4075389 or GENE4066204 or GENE4063790 or GENE4064130 or GENE4075385 or GENE4073460 or GENE4064129 or GENE4062057 or GENE4062058 or GENE4062056 or GENE4075386 or GENE4064127 or GENE4063790 or GENE4064130 or GENE4066204 or GENE4064129 or GENE4075389 or GENE4073460 or GENE4075385 or GENE4062057 or GENE4062058 or GENE4062056 or GENE4075386 or GENE4064127 or GENE4064127 or GENE4064129 or GENE4063790

5. very-long-chain (3R)-3-hydroxyacyl-[acyl-carrier protein] dehydratase (NanoG1184)
   3-Hydroxyoctadecanoyl-CoA -> H2O + (2E)-Octadecenoyl-CoA  (cytosol)
   Genes: GENE4075745

6. 3-hydroxyisobutyrate dehydrogenase (NanoG0278)
   NAD+ + (S)-3-Hydroxyisobutyrate -> NADH + (S)-Methylmalonate semialdehyde  (mitochondrion)
   Genes: GENE4062778 or GENE4062778 or GENE4062778 or GENE4062778 or NF

7. 3-hydroxyacyl-[acyl-carrier-protein] dehydratase  [(n-c6:0)] (NanoG0744)
   (R)-3-Hydroxyhexanoyl-[acyl-carrier protein] -> H2O + trans-Hex-2-enoyl-[acyl-carrier protein]  (chloroplast)
   Genes: GENE4063556

8. N6-(1,2-dicarboxyethyl)AMP AMP-lyase (fumarate-forming) (AAL_fum)
   N6-(1,2-Dicarboxyethyl)-AMP -> Fumarate + AMP  (cytosol)
   Genes: GENE4067021 or GENE4067021

9. fructose-bisphosphate aldolase (NanoG0377)
   D-fructose 1-phosphate -> Dihydroxyacetone phosphate + D-Glyceraldehyde  (chloroplast)
   Genes: GENE4068431 or GENE4066500 or GENE4062223 or GENE4067854 or GENE4068431 or GENE4067854 or GENE4066500 or GENE4062223 or GENE4066500 or GENE4068431 or GENE4067854 or GENE4062223

10. glutamyl-trna reductase (NanoG1289)
   NADPH + L-Glutamyl-tRNA(Glu) -> NADP+ + tRNA(Glu) + L-Glutamate 1-semialdehyde  (chloroplast)
   Genes: GENE4062779

11. Glucose 1-phosphate:pi antiporter, chloroplast (G1P_pi_th)
   D-Glucose 1-phosphate [cytosol] + Phosphate [chloroplast] -> D-Glucose 1-phosphate [chloroplast] + Phosphate [cytosol]
   Genes: GENE4068584 or GENE4063983 or GENE4067036 or GENE4063983 or GENE4064943 or GENE4068584 or GENE4067036 or GENE4068584 or GENE4066437 or GENE4063983 or GENE4064943 or GENE4068584 or GENE4067036

12. long-chain-fatty-acid---coa ligase (NanoG0853)
   ATP + CoA + Hexadecanoate (n-C16:0) -> Diphosphate + AMP + Palmitoyl-CoA (n-C16:0CoA)  (chloroplast)
   Genes: GENE4063027 or GENE4062644 or GENE4064758 or GENE4063331 or GENE4063331 or GENE4062644 or GENE4063027 or GENE4064758 or NF or GENE4064127 or GENE4063790 or GENE4064129 or GENE4075385 or GENE4066204 or GENE4064130 or GENE4062058 or GENE4073460 or GENE4075389 or GENE4062057 or GENE4062056 or GENE4075386 or GENE4064127 or GENE4075389 or GENE4066204 or GENE4063790 or GENE4064130 or GENE4075385 or GENE4073460 or GENE4064129 or GENE4062057 or GENE4062058 or GENE4062056 or GENE4075386 or GENE4064127 or GENE4063790 or GENE4064130 or GENE4066204 or GENE4064129 or GENE4075389 or GENE4073460 or GENE4075385 or GENE4062057 or GENE4062058 or GENE4062056 or GENE4075386 or GENE4064127 or GENE4064127 or GENE4064129 or GENE4063790 or GENE4063027 or GENE4062644 or GENE4064758 or GENE4063331 or NF or GENE4064758 or GENE4063027 or GENE4062644 or GENE4063331 or GENE4063282 or GENE4064185 or GENE4067600 or GENE4062101 or GENE4073460 or GENE4063790 or GENE4064130 or GENE4062644 or NF

13. glycerol-3-phosphate dehydrogenase (nad+) (NanoG1034)
   NADH + Dihydroxyacetone phosphate -> NAD+ + Glycerol 3-phosphate  (cytosol)
   Genes: GENE4065395 or GENE4068374 or GENE4066966 or GENE4068273 or GENE4063038 or GENE4064719 or GENE4068939 or GENE4062676 or GENE4062102 or GENE4068514 or GENE4064146 or GENE4063328 or GENE4068907 or GENE4064370 or GENE4068172 or GENE4065166 or GENE4062617 or GENE4067840 or GENE4068273 or GENE4068374 or GENE4066966 or GENE4066966 or GENE4068374 or GENE4068273

14. lycopene beta-cyclase (NanoG1408)
   Lycopene -> gamma-Carotene  (chloroplast)
   Genes: GENE4065605 or GENE4066324 or GENE4066077

15. lycopene beta-cyclase (NanoG1409)
   gamma-Carotene -> beta-Carotene  (chloroplast)
   Genes: GENE4065605 or GENE4066324 or GENE4066077

16. acetyl-coa c-acetyltransferase (NanoG1175)
   CoA + 2-Methyl-3-acetoacetyl-CoA -> Acetyl-CoA + Propanoyl-CoA  (cytosol)
   Genes: GENE4067387 or GENE4067387

17. acetyl-coa c-acyltransferase (NanoG0826)
   Acetyl-CoA + Butanoyl-CoA -> CoA + 3-Oxohexanoyl-CoA  (cytosol)
   Genes: GENE4065167 or GENE4067387 or GENE4064127 or GENE4063790 or GENE4064129 or GENE4075385 or GENE4066204 or GENE4064130 or GENE4062058 or GENE4073460 or GENE4075389 or GENE4062057 or GENE4062056 or GENE4075386 or GENE4064127 or GENE4075389 or GENE4066204 or GENE4063790 or GENE4064130 or GENE4075385 or GENE4073460 or GENE4064129 or GENE4062057 or GENE4062058 or GENE4062056 or GENE4075386 or GENE4064127 or GENE4063790 or GENE4064130 or GENE4066204 or GENE4064129 or GENE4075389 or GENE4073460 or GENE4075385 or GENE4062057 or GENE4062058 or GENE4062056 or GENE4075386 or NF or GENE4064127 or GENE4064127 or GENE4064129 or GENE4063790 or GENE4066802

18. 3-hydroxyacyl-[acyl-carrier-protein] dehydratase (NanoG0712)
   (R)-3-Hydroxybutanoyl-[acyl-carrier protein] -> H2O + But-2-enoyl-[acyl-carrier protein]  (chloroplast)
   Genes: GENE4063556

19. isocitrate dehydrogenase (NAD) (ICDH_nad)
   Isocitrate + NAD+ -> 2-Oxoglutarate + CO2 + NADH  (cytosol)
   Genes: GENE4068954 or GENE4065033

20. (S)-3-Hydroxytetradecanoyl-CoA hydro-lyase (NanoG0878)
   (S)-3-Hydroxytetradecanoyl-CoA -> H2O + trans-Tetradec-2-enoyl-CoA  (mitochondrion)
   Genes: NF or GENE4068585 or NF or GENE4066802 or GENE4068585 or GENE4068585 or GENE4066802 or GENE4063556 or NF or NF or GENE4066802

21. F0F1-ATP synthase Complex V (NanoG0606)
   2 H+ [cytosol] + ADP [mitochondrion] + Phosphate [mitochondrion] -> ATP [mitochondrion] + H2O [mitochondrion] + 2 H+ [mitochondrion]
   Genes: NF or GENE2038486 or GENE4065498 or GENE4065185 or GENE4068813 or GENE2038475 or GENE2038412 or GENE4063866 or GENE4068813 or GENE4065498 or NF or GENE2038473 or NF or NF or GENE2038485 or NF or NF or NF or GENE4065185 or GENE4065498 or GENE2038486 or GENE4068813 or GENE4063804 or NF or GENE4068371 or GENE4066969 or GENE4064033 or GENE4063058 or GENE4065498 or GENE2038486 or GENE4065185 or GENE4068813 or GENE4068813 or GENE2038412 or GENE2038475 or GENE2038486 or GENE4064654 or GENE4064033

22. ATP:thiamine diphosphotransferase (TMDPT)
   ATP + Thiamin -> AMP + Thiamine diphosphate  (cytosol)
   Genes: GENE4067385 or GENE4068409

23. ATP:thiamine-diphosphate phosphotransferase (THMPPPT)
   ATP + Thiamine diphosphate -> ADP + Thiamin triphosphate  (cytosol)
   Genes: GENE4067385 or GENE4068409

24. factor-independent urate hydroxylase (NanoG1490)
   H2O + O2 + Urate -> Hydrogen peroxide + 5-Hydroxyisourate  (mitochondrion)
   Genes: NF or GENE4065942

25. hydroxyisourate hydrolase (NanoG1501)
   H2O + 5-Hydroxyisourate -> 5-Hydroxy-2-oxo-4-ureido-2,5-dihydro-1H-imidazole-5-carboxylate  (mitochondrion)
   Genes: GENE4064756

26. prephenate dehydrogenase (nadp+) (NanoG0195)
   NADP+ + Prephenate -> CO2 + NADPH + 3-(4-Hydroxyphenyl)pyruvate  (cytosol)
   Genes: GENE4066160 or GENE4063500 or GENE4066262

27. glycerol-3-phosphate dehydrogenase (FAD) (G3PD3)
   Dihydroxyacetone phosphate + FADH2 -> Glycerol 3-phosphate + FAD  (cytosol)
   Genes: GENE4065395

28. sterol 24-c-methyltransferase (NanoG1115)
   S-Adenosyl-L-methionine + Cycloartenol -> S-Adenosyl-L-homocysteine + 24-Methylenecycloartanol  (cytosol)
   Genes: GENE4068328 or GENE4068328 or GENE4065669

29. spermidine:proton symporter (irreversible), mitochondria (SPMDtmi)
   Spermidine [cytosol] + H+ [cytosol] -> Spermidine [mitochondrion] + H+ [mitochondrion]
   Genes: GENE4066713

30. phosphoglycerate mutase, mitochondria (PGMm), EC 5.4.2.1, 5.4.2.11, 5.4.2.12
   3-Phospho-D-glycerate -> D-Glycerate 2-phosphate  (mitochondrion)
   Genes: NF or GENE4063218 or GENE4063855 or NF or GENE4068596 or GENE4066542 or GENE4064761

31. phosphopyruvate hydratase (NanoG0407)
   D-Glycerate 2-phosphate -> H2O + Phosphoenolpyruvate  (mitochondrion)
   Genes: GENE4065014 or GENE4066860 or GENE4065210 or GENE4064038 or GENE4065167 or GENE4065167

32. atp:pyruvate 2-o-phosphotransferase (NanoG0435)
   Phosphoenolpyruvate + CDP -> Pyruvate + CTP  (mitochondrion)
   Genes: GENE4064386 or GENE4065717 or GENE4062482 or GENE4064386 or GENE4062482 or GENE4065717 or GENE4064386 or GENE4062482 or GENE4065717 or GENE4064386 or GENE4065717 or GENE4062482 or GENE4067804

33. Pyruvate dehydrogenase complex (NanoG0421)
   Pyruvate + NAD+ + CoA -> CO2 + NADH + Acetyl-CoA  (mitochondrion)
   Genes: (GENE4068884 or GENE4064501 or GENE4067650 or GENE4063594 or NF or GENE4065162 or GENE4063594 or GENE4067650 or GENE4066142 or GENE4066142 or GENE4065162 or GENE4068455 or GENE4067650 or GENE4063594) and (NF or GENE4067653 or GENE4066856 or GENE4062721 or GENE4065200 or GENE4066856 or GENE4067653 or GENE4065200 or GENE4062721) and (NF or GENE4062960 or GENE4066919 or GENE4066041 or GENE4062704 or GENE4066919 or GENE4062960 or GENE4066041 or GENE4066919 or GENE4062960 or GENE4066936 or GENE4066919 or GENE4062960 or NF or GENE4066919 or GENE4062960)

34. acetyl-coa c-acetyltransferase (NanoG0811)
   2 Acetyl-CoA -> CoA + Acetoacetyl-CoA  (mitochondrion)
   Genes: GENE4067387 or GENE4067387

35. 3-Hydroxybutanoyl-CoA:NADP+ oxidoreductase, mitochondria (HBCO_nadp_m), EC 1.1.1.157, 1.1.1.35
   Acetoacetyl-CoA + NADPH -> (S)-3-Hydroxybutanoyl-CoA + NADP+  (mitochondrion)
   Genes: GENE4066802

36. 3-hydroxyacyl-coa dehydrogenase (NanoG0810)
   NAD+ + (S)-3-Hydroxybutanoyl-CoA -> NADH + Acetoacetyl-CoA  (mitochondrion)
   Genes: GENE4066802 or GENE4068585 or GENE4066802 or NF or NF or GENE4066802

37. inorganic diphosphatase (NanoG0609)
   H2O + Diphosphate -> 2 Phosphate  (chloroplast)
   Genes: NF or GENE4068887 or GENE4065198 or GENE4068887 or GENE4068945 or GENE4063422 or GENE4068945 or GENE4063422 or GENE4066810 or GENE4067479 or GENE4063116 or GENE4066804 or GENE4067472 or GENE4062227 or GENE4068266 or GENE4065152 or GENE4068945 or GENE4063422

38. sterol 14alpha-demethylase (NanoG1101)
   3 NADPH + 3 O2 + Lanosterol -> 4 H2O + 3 NADP+ + Formate + 4,4-Dimethyl-5alpha-cholesta-8,14,24-trien-3beta-ol  (cytosol)
   Genes: GENE4067466

39. acetolactate synthase, 2-Aceto-2-hydroxybutanoate forming (ACAS_2ahbut), EC 2.2.1.6
   2-Oxobutanoate + 2-(alpha-Hydroxyethyl)thiamine diphosphate -> (S)-2-Aceto-2-hydroxybutanoate + Thiamine diphosphate  (chloroplast)
   Genes: GENE4067153 and (GENE4062729 or GENE4069942 or GENE4064185)

40. ketol-acid reductoisomerase (NanoG0263)
   NADPH + (S)-2-Aceto-2-hydroxybutanoate -> NADP+ + (R)-2,3-Dihydroxy-3-methylpentanoate  (chloroplast)
   Genes: GENE4068574

41. udp-n-acetylglucosamine diphosphorylase (NanoG0326)
   UTP + N-Acetyl-D-glucosamine 1-phosphate -> Diphosphate + UDP-N-acetyl-D-glucosamine  (cytosol)
   Genes: GENE4065812 or GENE4063805

42. Cytochrome c peroxidase, mitochondrial (NanoG1582)
   Hydrogen peroxide + 2 Ferrocytochrome c -> 2 H2O + 2 Ferricytochrome c  (mitochondrion)
   Genes: GENE4064717 or GENE4066917

43. 3-hydroxyacyl-CoA dehydrogenase (C6:0) (NanoG0832)
   NADH + 3-Oxohexanoyl-CoA -> NAD+ + (S)-3-Hydroxyhexanoyl-CoA  (mitochondrion)
   Genes: GENE4066802 or GENE4068585 or GENE4066802 or NF or NF or GENE4066802

44. succinate-semialdehyde dehydrogenase (nadp+) (NanoG0021)
   H2O + NADP+ + Succinic semialdehyde -> NADPH + Succinate  (chloroplast)
   Genes: GENE4064502 or GENE4068543 or GENE4063301 or GENE4063811

45. succinate dehydrogenase (chloroplast) (SUCDHh), EC 1.3.5.1
   FAD + Succinate -> FADH2 + Fumarate  (chloroplast)

46. D-Ribulose 1,5-bisphosphate oxygenase (NanoG0460)
   O2 + D-Ribulose 1,5-bisphosphate -> H+ + 3-Phospho-D-glycerate + 2-Phosphoglycolate  (chloroplast)
   Genes: GENE2038477 or NF

47. ADP/ATP transporter, chloroplast (ATP_3h_th)
   ADP [cytosol] + ATP [chloroplast] + 3 H+ [cytosol] -> ADP [chloroplast] + ATP [cytosol] + 3 H+ [chloroplast]
   Genes: GENE4068334 or GENE4066885 or GENE4063536 or GENE4063536 or GENE4066885 or GENE4068334

48. aldehyde dehydrogenase (nadp+) (NanoG0449)
   H2O + NADP+ + Acetaldehyde -> NADPH + Acetate  (mitochondrion)
   Genes: NF or GENE4064502 or GENE4063811 or GENE4068543 or GENE4063301

49. phosphopyruvate hydratase (NanoG0405)
   D-Glycerate 2-phosphate -> H2O + Phosphoenolpyruvate  (cytosol)
   Genes: GENE4065014 or GENE4066860 or GENE4065210 or GENE4064038 or GENE4065167 or GENE4065167

50. atp:pyruvate 2-o-phosphotransferase (NanoG0433)
   Phosphoenolpyruvate + CDP -> Pyruvate + CTP  (cytosol)
   Genes: GENE4064386 or GENE4065717 or GENE4062482 or GENE4064386 or GENE4062482 or GENE4065717 or GENE4064386 or GENE4062482 or GENE4065717 or GENE4064386 or GENE4065717 or GENE4062482 or GENE4067804

51. Pyruvate carboxylase (PCr), EC 6.4.1.1
   ATP + Bicarbonate + Pyruvate -> ADP + Oxaloacetate + Phosphate  (cytosol)
   Genes: GENE4066235 or GENE4065894 or GENE4067618 or GENE4066869 or GENE4066936

52. Pyruvate dehydrogenase complex (NanoG0419)
   NAD+ + Pyruvate + CoA -> NADH + CO2 + Acetyl-CoA  (cytosol)
   Genes: (GENE4068884 or GENE4064501 or GENE4067650 or GENE4063594 or NF or GENE4065162 or GENE4063594 or GENE4067650 or GENE4066142 or GENE4066142 or GENE4065162 or GENE4068455 or GENE4067650 or GENE4063594) and (NF or GENE4067653 or GENE4066856 or GENE4062721 or GENE4065200 or GENE4066856 or GENE4067653 or GENE4065200 or GENE4062721) and (NF or GENE4062960 or GENE4066919 or GENE4066041 or GENE4062704 or GENE4066919 or GENE4062960 or GENE4066041 or GENE4066919 or GENE4062960 or GENE4066936 or GENE4066919 or GENE4062960 or NF or GENE4066919 or GENE4062960)

53. Pyruvate decarboxylase (NanoG0450)
   Pyruvate -> CO2 + Acetaldehyde  (cytosol)
   Genes: GENE4063602 or GENE4066071

54. alcohol dehydrogenase (ethanol, NADP) (ALCDH_nadp_i)
   Acetaldehyde + NADPH -> Ethanol + NADP+  (cytosol)
   Genes: GENE4068002 or GENE4064619 or GENE4067450

55. catalase (NanoG0224)
   Hydrogen peroxide + Ethanol -> 2 H2O + Acetaldehyde  (cytosol)
   Genes: GENE4064436

56. aldehyde dehydrogenase (nadp+) (NanoG0448)
   H2O + NADP+ + Acetaldehyde -> NADPH + Acetate  (cytosol)
   Genes: NF or GENE4064502 or GENE4063811 or GENE4068543 or GENE4063301

57. (S)-3-Hydroxydodecanoyl-CoA hydro-lyase (NanoG0877)
   (S)-3-Hydroxydodecanoyl-CoA -> H2O + trans-Dodec-2-enoyl-CoA  (mitochondrion)
   Genes: NF or GENE4068585 or NF or GENE4066802 or GENE4068585 or GENE4068585 or GENE4066802 or GENE4063556 or NF or NF or GENE4066802

58. 3-isopropylmalate dehydratase, 3-Carboxy-2-hydroxy-4-methylpentanoate forming (IMDHT_3c2hmp), EC 4.2.1.33
   2-Isopropylmaleate + H2O -> 3-Carboxy-2-hydroxy-4-methylpentanoate  (cytosol)
   Genes: (GENE4070415 or GENE4068268 or GENE4067696) and GENE4068706

59. 3-isopropylmalate dehydrogenase (NanoG0271)
   NAD+ + 3-Carboxy-2-hydroxy-4-methylpentanoate -> NADH + CO2 + 4-Methyl-2-oxopentanoate  (cytosol)
   Genes: GENE4065033 or GENE4068954

60. 3-Mercaptopyruvate:sulfite sulfurtransferase (MERCPPYRST)
   Mercaptopyruvate + HSO3 -> Thiosulfate + Pyruvate  (mitochondrion)
   Genes: GENE4064855

61. catalase (NanoG0219)
   2 Hydrogen peroxide -> 2 H2O + O2  (cytosol)
   Genes: GENE4064436

62. 5-methyltetrahydrofolate:NADP+ oxidoreductase (MTHFO_nadp), EC 1.5.1.20
   5,10-Methylenetetrahydrofolate + NADPH -> 5-Methyltetrahydrofolate + NADP+  (mitochondrion)
   Genes: GENE4062937

63. glutathione-disulfide reductase (NADP), mitochondria (GDR_nadp_m)
   Oxidized glutathione + NADPH -> 2 Reduced glutathione + NADP+  (mitochondrion)
   Genes: GENE4062721 or GENE4065200 or GENE4066856 or GENE4067653 or GENE4065200 or GENE4062721 or GENE4066856 or GENE4067653

64. ornithine decarboxylase (NanoG0052)
   L-Ornithine -> CO2 + Putrescine  (mitochondrion)
   Genes: GENE4064058

65. sulfoquinovosyltransferase  (n-C16 0) (NanoG0923)
   UDP-6-sulfoquinovose + 1,2-Diacyl-sn-glycerol (dihexadecanoyl, n-C16:0) -> UDP + Sulfoquinovosyldiacylglycerol (dihexadecanoyl, n-C16:0)  (chloroplast)
   Genes: GENE4068253

66. medium-chain acyl-CoA dehydrogenase (NanoG0807)
   Electron transfer flavoprotein oxidized + Decanoyl-CoA (n-C10:0CoA) -> Electron transfer flavoprotein reduced + trans-Dec-2-enoyl-CoA  (mitochondrion)
   Genes: GENE4065020 or GENE4067661 or GENE4067304 or GENE4064811 or GENE4067030 or GENE4067492 or NF or GENE4065020 or GENE4064874 or GENE4067492 or GENE4065020

67. cytochrome-b5 reductase (NanoG0332)
   NADH + 2 Ferricytochrome b5 -> NAD+ + 2 H+ + 2 Ferrocytochrome b5  (cytosol)
   Genes: GENE4062732 or GENE4064418 or NF or NF or GENE4064418 or GENE4062732 or GENE4068806

68. Delta7-sterol-C5-desaturase (NanoG1109)
   NADPH + O2 + 5alpha-Cholesta-7,24-dien-3beta-ol -> 2 H2O + NADP+ + 7-Dehydrodesmosterol  (cytosol)
   Genes: GENE4068406

69. 7-dehydrocholesterol reductase (NanoG1111)
   NADPH + 7-Dehydrodesmosterol -> NADP+ + Desmosterol  (cytosol)
   Genes: GENE4068850

70. pyridoxal 5'-phosphate synthase (NanoG1364)
   O2 + Pyridoxine phosphate -> Hydrogen peroxide + Pyridoxal phosphate  (cytosol)
   Genes: GENE4062242 or GENE4062671 or GENE4062242 or NF or GENE4064990

71. methylenetetrahydrofolate dehydrogenase (nadp+) (NanoG1239)
   NADP+ + 5,10-Methylenetetrahydrofolate -> NADPH + 5,10-Methenyltetrahydrofolate  (cytosol)
   Genes: NF or GENE4062205 or NF or GENE4068835 or GENE4065772

72. methenyltetrahydrofolate cyclohydrolase (NanoG1233)
   H2O + 5,10-Methenyltetrahydrofolate -> 10-Formyltetrahydrofolate  (cytosol)
   Genes: GENE4068835 or GENE4065772

73. acetyl-coa c-acetyltransferase (NanoG1176)
   CoA + 2-Methyl-3-acetoacetyl-CoA -> Acetyl-CoA + Propanoyl-CoA  (mitochondrion)
   Genes: GENE4067387 or GENE4067387

74. Acylphosphatase (ACP), EC 3.6.1.7
   3-Phospho-D-glyceroyl phosphate + H2O -> 3-Phospho-D-glycerate + Phosphate  (cytosol)
   Genes: GENE4066776

75. 3-Phospho-D-glycerate transport via triose phosphate translocator (from chloroplast) (3PG_pi_thr)
   3-Phospho-D-glycerate [cytosol] + Phosphate [chloroplast] -> 3-Phospho-D-glycerate [chloroplast] + Phosphate [cytosol]
   Genes: GENE4068584 or GENE4063983 or GENE4067036 or GENE4063983 or GENE4064943 or GENE4068584 or GENE4067036 or GENE4068584 or GENE4066437 or GENE4063983 or GENE4064943 or GENE4068584 or GENE4067036

76. ADP/ATP transporter, mitochondrial (ATP_3h_tm)
   ADP [mitochondrion] + ATP [cytosol] + 3 H+ [mitochondrion] -> ADP [cytosol] + ATP [mitochondrion] + 3 H+ [cytosol]
   Genes: GENE4065430 or GENE4065430 or GENE4064231 or GENE4068518 or GENE4063425 or GENE4064081 or GENE4062879 or GENE4064001 or GENE4065430 or GENE4064231 or GENE4068518 or GENE4063425 or GENE4064081 or GENE4062879 or GENE4064001 or GENE4065430

77. phosphoglycolate phosphatase (NanoG0463)
   H2O + 2-Phosphoglycolate -> Phosphate + Glycolate  (cytosol)
   Genes: NF or GENE4065791 or GENE4062803 or GENE4064498 or GENE4063372 or NF or GENE4063108 or NF

78. glycolate:oxygen 2-oxidoreductase (NanoG0456)
   O2 + Glycolate -> Glyoxylate + Hydrogen peroxide  (cytosol)
   Genes: GENE4064834 or GENE4063347 or GENE4062929

79. Glycerate dehydrogenase (GLYCLTD), EC 1.1.1.26, 1.1.1.29, 1.1.1.79
   Glyoxylate + NADH -> Glycolate + NAD+  (cytosol)
   Genes: GENE4062927 or GENE4063220 or GENE4063220 or GENE4066467 or GENE4066269 or GENE4062778

80. glyoxylate reductase (nadp+) (NanoG0458)
   Glyoxylate + NADPH -> NADP+ + Glycolate  (cytosol)
   Genes: GENE4062778 or GENE4062778

81. acyl-CoA oxidase (NanoG0687)
   O2 + Octanoyl-CoA (n-C8:0CoA) -> Hydrogen peroxide + trans-Oct-2-enoyl-CoA  (mitochondrion)
   Genes: GENE4067661 or GENE4067304 or GENE4064811 or GENE4067030 or GENE4067661 or GENE4067304 or GENE4064811 or GENE4067030

82. tocopherol o-methyltransferase (NanoG1345)
   S-Adenosyl-L-methionine + gamma-Tocopherol -> S-Adenosyl-L-homocysteine + alpha-Tocopherol  (chloroplast)
   Genes: GENE4065669 or GENE4066218

83. 2-Isopropylmalate hydro-lyase (NanoG0267)
   H2O + 2-Isopropylmaleate -> 3-Carboxy-2-hydroxy-4-methylpentanoate  (cytosol)
   Genes: GENE4068706 or GENE4070415 or GENE4068268 or GENE4067696

84. purine-nucleoside phosphorylase (NanoG1506)
   Phosphate + Xanthosine -> Xanthine + alpha-D-Ribose 1-phosphate  (cytosol)
   Genes: GENE4064173 or GENE4062565 or GENE4064900 or GENE4066817

85. xanthine dehydrogenase (NanoG1452)
   H2O + NAD+ + Xanthine -> NADH + Urate  (cytosol)
   Genes: GENE4065724

86. xanthine oxidase (NanoG1504)
   H2O + O2 + Xanthine -> Hydrogen peroxide + Urate  (cytosol)
   Genes: GENE4065724

87. glycolate dehydrogenase (NanoG0459)
   NAD+ + Glycolate -> Glyoxylate + NADH  (mitochondrion)
   Genes: GENE4063347 or GENE4062929

88. Anthranilate synthase, ammonia (ATNS_nh4), EC 4.1.3.27
   chorismate + Ammonium -> Anthranilate + Pyruvate + H2O  (chloroplast)
   Genes: (GENE4067248 or GENE4066607 or GENE4063743 or GENE4066607 or GENE4067248) and (GENE4063743 or GENE4067248)

89. anthranilate phosphoribosyltransferase (NanoG0205)
   5-Phospho-alpha-D-ribose 1-diphosphate + Anthranilate -> Diphosphate + N-(5-Phospho-D-ribosyl)anthranilate  (chloroplast)
   Genes: NF or GENE4066248

90. pyruvate, phosphate dikinase (NanoG0544)
   ATP + Phosphate + Pyruvate -> Diphosphate + AMP + Phosphoenolpyruvate  (chloroplast)
   Genes: GENE4062286 or GENE4062286 or GENE4062286

91. phosphoenolpyruvate carboxylase (NanoG1707)
   H2O + CO2 + Phosphoenolpyruvate -> Oxaloacetate + Phosphate  (chloroplast)
   Genes: GENE4062117

92. atp:pyruvate 2-o-phosphotransferase (NanoG0431)
   Phosphoenolpyruvate + GDP -> Pyruvate + GTP  (chloroplast)
   Genes: GENE4064386 or GENE4065717 or GENE4062482 or GENE4064386 or GENE4062482 or GENE4065717 or GENE4064386 or GENE4062482 or GENE4065717 or GENE4064386 or GENE4065717 or GENE4062482 or GENE4067804

93. acetolactate synthase (NanoG0261)
   Pyruvate + 2-Oxobutanoate -> CO2 + (S)-2-Aceto-2-hydroxybutanoate  (chloroplast)
   Genes: GENE4062729 or GENE4069942 or GENE4064185

94. Pyruvate dehydrogenase complex (NanoG0420)
   NAD+ + Pyruvate + CoA -> NADH + CO2 + Acetyl-CoA  (chloroplast)
   Genes: (GENE4068884 or GENE4064501 or GENE4067650 or GENE4063594 or NF or GENE4065162 or GENE4063594 or GENE4067650 or GENE4066142 or GENE4066142 or GENE4065162 or GENE4068455 or GENE4067650 or GENE4063594) and (NF or GENE4067653 or GENE4066856 or GENE4062721 or GENE4065200 or GENE4066856 or GENE4067653 or GENE4065200 or GENE4062721) and (NF or GENE4062960 or GENE4066919 or GENE4066041 or GENE4062704 or GENE4066919 or GENE4062960 or GENE4066041 or GENE4066919 or GENE4062960 or GENE4066936 or GENE4066919 or GENE4062960 or NF or GENE4066919 or GENE4062960)

95. cytochrome-c oxidase (NanoG0608)
   O2 + 4 Ferrocytochrome c -> 2 H2O + 4 Ferricytochrome c  (mitochondrion)
   Genes: (NF and NF and NF and NF and GENE4068087 and NF and NF) or GENE4067507 or GENE4068439 or GENE4065750 or GENE4072122

96. homogentisate phytyltransferase (NanoG1104)
   Phytyl diphosphate + Homogentisate -> CO2 + Diphosphate + 2-Methyl-6-phytylquinol  (chloroplast)
   Genes: GENE4064096 or GENE4064332

97. Mg-protoporphyrin IX monomethyl ester (oxidative) cyclase II (NanoG1270)
   NADPH + O2 + 13(1)-Hydroxy-magnesium-protoporphyrin IX 13-monomethyl ester -> 2 H2O + NADP+ + 13(1)-Oxo-magnesium-protoporphyrin IX 13-monomethyl ester  (chloroplast)
   Genes: GENE4063892

98. thymidylate synthase (NanoG1234)
   5,10-Methylenetetrahydrofolate + dUMP -> 7,8-Dihydrofolate + dTMP  (cytosol)
   Genes: GENE4065501 or GENE4063768

99. dihydrofolate reductase (NanoG1231)
   NADPH + 7,8-Dihydrofolate -> NADP+ + 5,6,7,8-Tetrahydrofolate  (cytosol)
   Genes: NF or GENE4063768

100. dTMP kinase (NanoG1544)
   ATP + dTMP -> ADP + dTDP  (cytosol)
   Genes: GENE4067020

101. (E)-4-hydroxy-3-methylbut-2-enyl-diphosphate synthase (NanoG1428)
   2 H+ + 2 Reduced ferredoxin + 2-C-Methyl-D-erythritol 2,4-cyclodiphosphate -> 2 Oxidized ferredoxin + H2O + 1-Hydroxy-2-methyl-2-butenyl 4-diphosphate  (chloroplast)
   Genes: NF

102. hydrogen-peroxide:hydrogen-peroxide oxidoreductase (CAT), EC 1.11.1.21, 1.11.1.6
   2 Hydrogen peroxide -> 2 H2O + O2  (cytosol)
   Genes: GENE4064436 or GENE4064717

103. NADH oxidoreductase, chloroplast (NADHOR_2h)
   NADH + oxidized plastoquinone -> NAD+ + reduced plastoquinone  (chloroplast)
   Genes: GENE4066503 or GENE4065336 or GENE4068973 or GENE4066503 or GENE4065336 or GENE4068973 or GENE4066503 or GENE4065336 or GENE4068973 or GENE4066503 or GENE4065336 or GENE4068973 or GENE4068973 or GENE4065336 or GENE4066503

104. isocitrate dehydrogenase (nadp+) (NanoG0585)
   NADP+ + Isocitrate -> 2-Oxoglutarate + NADPH + CO2  (chloroplast)
   Genes: GENE4067199

105. methylenetetrahydrofolate dehydrogenase (nadp+) (NanoG1240)
   NADP+ + 5,10-Methylenetetrahydrofolate -> NADPH + 5,10-Methenyltetrahydrofolate  (mitochondrion)
   Genes: NF or GENE4062205 or NF or GENE4068835 or GENE4065772

106. Uracil:Na+ symporter, extracellular (URANA1t)
   Uracil [extracellular space] + Sodium [extracellular space] -> Uracil [cytosol] + Sodium [cytosol]
   Genes: GENE4064959

107. 1-acylglycerol-3-phosphate o-acyltransferase (n-C16:0) (NanoG0950)
   Palmitoyl-CoA (n-C16:0CoA) + 1-hexadecanoyl-sn-glycerol 3-phosphate -> CoA + 1,2-dihexadecanoyl-sn-glycerol 3-phosphate  (cytosol)
   Genes: NF or NF or NF or NF or GENE4063426

108. glyceraldehyde-3-phosphate dehydrogenase (phosphorylating) (NanoG0437)
   NADH + 3-Phospho-D-glyceroyl phosphate -> Phosphate + NAD+ + D-glyceraldehyde 3-phosphate  (chloroplast)
   Genes: GENE4065014 or GENE4066860 or GENE4064038 or GENE4065210 or GENE4066558 or GENE4065450 or GENE4065014 or GENE4066860 or GENE4065210 or GENE4064038 or GENE4065014 or GENE4066860 or GENE4065210 or GENE4064038